# O-Antigen nucleotide sugar biosynthesis - Alteromonas sp. OM2203
KEGG pathway altz00541
Organism: Alteromonas sp. OM2203 (Prokaryotes > Bacteria > other Gammaproteobacteria > Alteromonas)
The steps and any description are KEGG's general ones. This genome's genes are matched to them by orthology.
Only part of this genome's gene assignments is listed here.
Class: Metabolism > Glycan biosynthesis and metabolism

[CMP-KDO biosynthesis, ribulose-5P => CMP-KDO (module M00063, complete in this genome)]
1) D-Ribulose 5-phosphate <=> D-Arabinose 5-phosphate. Reaction R01530.
2) D-Arabinose 5-phosphate => 3-Deoxy-D-manno-octulosonate 8-phosphate. 3-Deoxy-D-manno-octulosonate 8-phosphate + Orthophosphate <=> Phosphoenolpyruvate + D-Arabinose 5-phosphate + H2O (R03254, EC 2.5.1.55). Catalysed by 2-dehydro-3-deoxyphosphooctonate aldolase (KDO 8-P synthase): kdsA (ACM0P2_07660).
3) 3-Deoxy-D-manno-octulosonate 8-phosphate => 3-Deoxy-D-manno-octulosonate. 3-Deoxy-D-manno-octulosonate 8-phosphate + H2O <=> 3-Deoxy-D-manno-octulosonate + Orthophosphate (R03350, EC 3.1.3.45). Catalysed by 3-deoxy-D-manno-octulosonate 8-phosphate phosphatase (KDO 8-P phosphatase): kdsC (ACM0P2_03605).
4) 3-Deoxy-D-manno-octulosonate => CMP-3-deoxy-D-manno-octulosonate. CTP + 3-Deoxy-D-manno-octulosonate <=> Diphosphate + CMP-3-deoxy-D-manno-octulosonate (R03351, EC 2.7.7.38). Catalysed by 3-deoxy-manno-octulosonate cytidylyltransferase (CMP-KDO synthetase): kdsB (ACM0P2_09975).

[dTDP-L-Rha biosynthesis, Glc-1P => dTDP-L-Rha (module M00793, complete in this genome)]
1) D-Glucose 1-phosphate => dTDP-glucose. Reaction R02328.
2) dTDP-glucose => dTDP-4-oxo-6-deoxy-D-glucose. dTDP-glucose <=> dTDP-4-oxo-6-deoxy-D-glucose + H2O (R06513, EC 4.2.1.46). Catalysed by dTDP-glucose 4,6-dehydratase: rfbB (ACM0P2_17155).
3) dTDP-4-oxo-6-deoxy-D-glucose => dTDP-4-dehydro-beta-L-rhamnose. Reaction R06514.
4) dTDP-4-dehydro-beta-L-rhamnose => dTDP-L-rhamnose. dTDP-L-rhamnose + NADP+ <=> dTDP-4-dehydro-beta-L-rhamnose + NADPH + H+ (R02777, EC 1.1.1.133). Catalysed by dTDP-4-dehydrorhamnose reductase: rfbD (ACM0P2_17160).

[GDP-L-Fuc biosynthesis, GDP-Man => GDP-L-Fuc (module M01016, complete in this genome)]
1) GDP-mannose => GDP-4-dehydro-6-deoxy-D-mannose. GDP-mannose <=> GDP-4-dehydro-6-deoxy-D-mannose + H2O (R00888, EC 4.2.1.47). Catalysed by GDPmannose 4,6-dehydratase: gmd (ACM0P2_17305).
2) GDP-4-dehydro-6-deoxy-D-mannose => GDP-L-fucose. GDP-L-fucose + NADP+ <=> GDP-4-dehydro-6-deoxy-D-mannose + NADPH + H+ (R05692, EC 1.1.1.271). Catalysed by GDP-L-fucose synthase: fcl (ACM0P2_17250).

[CDP-Abe biosynthesis, Glc-1P => CDP-Abe (module M01030, partly present)]
1) D-Glucose 1-phosphate <=> CDP-glucose. CTP + D-Glucose 1-phosphate <=> Diphosphate + CDP-glucose (R00956, EC 2.7.7.33). Catalysed by glucose-1-phosphate cytidylyltransferase: rfbF (ACM0P2_05130).
2) CDP-glucose => CDP-4-dehydro-6-deoxy-D-glucose. CDP-glucose <=> CDP-4-dehydro-6-deoxy-D-glucose + H2O (R02426, EC 4.2.1.45). Catalysed by CDP-glucose 4,6-dehydratase: rfbG (ACM0P2_05135).
3) CDP-4-dehydro-6-deoxy-D-glucose => CDP-4-dehydro-3,6-dideoxy-D-glucose. Reaction R03391 or R03392.
4) CDP-4-dehydro-3,6-dideoxy-D-glucose => CDP-abequose. Reaction R08711.

[Further reactions]
UDP-N-acetyl-alpha-D-glucosamine => UDP-2-acetamido-2,6-dideoxy-beta-L-arabino-hexos-4-ulose. UDP-N-acetyl-alpha-D-glucosamine <=> UDP-2-acetamido-2,6-dideoxy-beta-L-arabino-hexos-4-ulose + H2O (R09697, EC 4.2.1.115). Catalysed by UDP-N-acetylglucosamine 4,6-dehydratase: pseB (ACM0P2_05205).
D-glycero-beta-D-manno-Heptose 7-phosphate => D-glycero-beta-D-manno-Heptose 1,7-bisphosphate. ATP + D-glycero-beta-D-manno-Heptose 7-phosphate <=> ADP + D-glycero-beta-D-manno-Heptose 1,7-bisphosphate (R05646, EC 2.7.1.167). Catalysed by D-beta-D-heptose 7-phosphate kinase / D-beta-D-heptose 1-phosphate adenosyltransferase: hldE (ACM0P2_14100).
D-glycero-beta-D-manno-Heptose 1-phosphate => ADP-D-glycero-beta-D-manno-heptose. ATP + D-glycero-beta-D-manno-Heptose 1-phosphate <=> Diphosphate + ADP-D-glycero-beta-D-manno-heptose (R05644, EC 2.7.7.70). Catalysed by D-beta-D-heptose 7-phosphate kinase / D-beta-D-heptose 1-phosphate adenosyltransferase: hldE.
D-Glucose 1-phosphate <=> UDP-glucose. UTP + D-Glucose 1-phosphate <=> Diphosphate + UDP-glucose (R00289, EC 2.7.7.9). Catalysed by UTP--glucose-1-phosphate uridylyltransferase: galU (ACM0P2_04700).
N-Acetyl-alpha-D-glucosamine 1-phosphate => UDP-N-acetyl-alpha-D-glucosamine. UTP + N-Acetyl-alpha-D-glucosamine 1-phosphate <=> Diphosphate + UDP-N-acetyl-alpha-D-glucosamine (R00416, EC 2.7.7.23). Catalysed by bifunctional UDP-N-acetylglucosamine pyrophosphorylase / glucosamine-1-phosphate N-acetyltransferase: glmU (ACM0P2_18900).

[Modules complete in this genome]
CMP-KDO biosynthesis, ribulose-5P => CMP-KDO (M00063)
dTDP-L-Rha biosynthesis, Glc-1P => dTDP-L-Rha (M00793)
GDP-L-Fuc biosynthesis, GDP-Man => GDP-L-Fuc (M01016)
